One subsystem of AGORA2 Streptococcus agalactiae FSL S3 586, a genome-scale metabolic model of Streptococcus agalactiae FSL S3 586, version 2.01: 12 reactions and 17 genes.

1. 3-deoxy-D-arabino-heptulosonate 7-phosphate synthetase, EC 4.1.2.15
   D-Erythrose 4-phosphate + Water + Phosphoenolpyruvate => 2-Dehydro-3-deoxy-D-arabino-heptonate 7-phosphate + hydrogenphosphate  (cytosol)
   Genes: unknown gene and SAG0014_RS24935 and unknown gene
   MetaNetX MNXR1486

2. 3-dehydroquinate synthase, EC 4.2.3.4
   2-Dehydro-3-deoxy-D-arabino-heptonate 7-phosphate => 3-Dehydroquinate + hydrogenphosphate  (cytosol)
   Genes: WP_001195732.1 or SAG0014_RS14485
   MetaNetX MNXR1594

3. 3-dehydroquinate dehydratase, irreversible, EC 4.2.1.10
   3-Dehydroquinate => 3-Dehydroshikimate + Water  (cytosol)
   Genes: SAG0014_RS14490 or WP_000589158.1
   MetaNetX MNXR55233

4. shikimate dehydrogenase, EC 1.1.1.25
   3-Dehydroshikimate + proton + Nicotinamide adenine dinucleotide phosphate - reduced <=> Nicotinamide adenine dinucleotide phosphate + Shikimate  (cytosol)
   Genes: SAG0014_RS24905 or aroE [WP_001086866.1]
   MetaNetX MNXR55917

5. shikimate kinase, EC 2.7.1.71
   ATP + Shikimate => ADP + proton + Shikimate 5-phosphate  (cytosol)
   Genes: 1154776.3.829_1.peg
   MetaNetX MNXR4842

6. 3-phosphoshikimate 1-carboxyvinyltransferase, EC 2.5.1.19
   Phosphoenolpyruvate + Shikimate 5-phosphate <=> 5-O-(1-Carboxyvinyl)-3-phosphoshikimate + hydrogenphosphate  (cytosol)
   Genes: 1154776.3.828_6.peg
   MetaNetX MNXR4464

7. chorismate synthase, EC 4.2.3.5
   5-O-(1-Carboxyvinyl)-3-phosphoshikimate => chorismate + hydrogenphosphate  (cytosol)
   Genes: 1154776.3.219_9.peg
   MetaNetX MNXR1160

8. chorismate mutase, EC 5.4.99.5
   chorismate => Prephenate  (cytosol)
   Genes: 1154776.3.1703_10.peg or 1154776.3.1762_10.peg
   MetaNetX MNXR1159

9. L-arogenate:2-oxoglutarate aminotransferase, EC 2.6.1.57
   L-Arogenate + Oxaloacetate <=> L-aspartate + Prephenate  (cytosol)
   Genes: 1154776.3.49_21.peg or 1154776.3.844_18.peg
   MetaNetX MNXR8691

10. 3,4-Dihydroxy-L-phenylalanine:2-oxoglutarate aminotransferase
   2 L-dopa + 2 2-Oxoglutarate <=> 2 3-(4-hydroxyphenyl)pyruvate + 2 L-glutamate + O2  (cytosol)
   Genes: WP_000158396.1

11. Phenylalanine Transaminase, EC 2.6.1.1, 2.6.1.42, 2.6.1.5, 2.6.1.57, 2.6.1.58, 2.6.1.9
   2-Oxoglutarate + L-phenylalanine <=> L-glutamate + keto-phenylpyruvate  (cytosol)
   Genes: 1154776.3.49_21.peg or 1154776.3.844_18.peg
   Rhea 25155; KEGG R00694; MetaNetX MNXR102631

12. L-Phenylalanine Carboxy-Lyase, EC 4.1.1.28, 4.1.1.53
   proton + L-phenylalanine => Carbon dioxide + 2-phenylethanamine  (cytosol)
   Genes: WP_000019272.1 or SAG0014_RS16995
   Rhea 19720; KEGG R00699; MetaNetX MNXR102650

Subsystem: Phenylalanine metabolism